One subsystem of KBase model GCF_000219605.1, a genome-scale metabolic model of Stutzerimonas stutzeri: 54 reactions and 50 genes.
The model file names no subsystems; reactions are grouped by the subsystem or pathway that their identifiers have in BiGG, VMH, KEGG or MetaCyc, so a group may be only a fragment of its pathway.

reaction | equation | compartment | EC | gene rule | PMID
IMP:diphosphate phospho-D-ribosyltransferase | PRPP + HYXN -> PPi + H+ + IMP | cytosol | 2.4.2.8 | PSTAB_RS15980 | -
IMP:L-aspartate ligase (GDP-forming) | GTP + L-Aspartate + IMP -> Phosphate + GDP + 2 H+ + Adenylosuccinate | cytosol | 6.3.4.4 | PSTAB_RS18020 | -
N6-(1,2-dicarboxyethyl)AMP AMP-lyase (fumarate-forming) | Adenylosuccinate <-> AMP + Fumarate | cytosol | 4.3.2.2 | PSTAB_RS10905 | -
1-(5'-Phosphoribosyl)-5-amino-4-(N-succinocarboxamide)-imidazole AMP-lyase | SAICAR <-> H+ + Fumarate + AICAR | cytosol | 4.3.2.2 | PSTAB_RS10905 | -
10-Formyltetrahydrofolate:5'-phosphoribosyl-5-amino-4-imidazolecarboxamide formyltransferase | 10-Formyltetrahydrofolate + AICAR <-> Tetrahydrofolate + FAICAR | cytosol | 2.1.2.3 | PSTAB_RS16505 | -
10-Formyltetrahydrofolate:5'-phosphoribosylglycinamide formyltransferase | 10-Formyltetrahydrofolate + GAR <-> H+ + Tetrahydrofolate + N-Formyl-GAR | cytosol | 2.1.2.2 | PSTAB_RS14180 | -
5'-Phosphoribosylformylglycinamide:L-glutamine amido-ligase (ADP-forming) | H2O + ATP + L-Glutamine + N-Formyl-GAR -> ADP + Phosphate + L-Glutamate + H+ + 5'-Phosphoribosylformylglycinamidine | cytosol | 6.3.5.3 | PSTAB_RS05420 | -
2-(Formamido)-N1-(5-phosphoribosyl)acetamidine cyclo-ligase (ADP-forming) | ATP + 5'-Phosphoribosylformylglycinamidine <-> ADP + Phosphate + H+ + AIR | cytosol | 6.3.3.1 | PSTAB_RS14175 | -
IMP 1,2-hydrolase (decyclizing) | H2O + IMP <-> FAICAR | cytosol | 2.1.2.3, 3.5.4.10 | PSTAB_RS16505 | -
Inosine 5'-monophosphate phosphohydrolase | H2O + IMP -> Phosphate + Inosine | cytosol | 3.1.3.5, 3.1.3.99 | PSTAB_RS20440 | -
IMP:NAD+ oxidoreductase | H2O + NAD + IMP <-> NADH + H+ + XMP | cytosol | 1.1.1.205 | PSTAB_RS15160 | -
Xanthosine 5'-phosphate phosphohydrolase | H2O + XMP -> Phosphate + Xanthosine | cytosol | 3.1.3.5 | PSTAB_RS20440 | -
Xanthosine-5'-phosphate:L-glutamine amido-ligase (AMP-forming) | H2O + ATP + L-Glutamine + XMP -> PPi + AMP + L-Glutamate + 3 H+ + GMP | cytosol | 6.3.5.2 | - | -
Guanosine 5'-monophosphate phosphohydrolase | H2O + GMP -> Phosphate + Guanosine | cytosol | 3.1.3.5 | PSTAB_RS20440 | -
ATP:GMP phosphotransferase | ATP + H+ + GMP <-> ADP + GDP | cytosol | 2.7.4.8 | PSTAB_RS20350 and PSTAB_RS02455 | -
hypoxanthine:NAD+ oxidoreductase | H2O + NAD + HYXN <-> NADH + H+ + XAN | cytosol | 1.17.1.4 | PSTAB_RS04130 or PSTAB_RS15530 or PSTAB_RS15525 or PSTAB_RS15525 | -
xanthine:NAD+ oxidoreductase | H2O + NAD + XAN -> NADH + H+ + Urate | cytosol | 1.1.1.204, 1.17.1.4 | PSTAB_RS04130 or (PSTAB_RS15530 and PSTAB_RS15525) | -
XMP:pyrophosphate phosphoribosyltransferase | PRPP + XAN -> PPi + H+ + XMP | cytosol | 2.4.2.22, 2.4.2.8 | PSTAB_RS15980 or PSTAB_RS02610 | -
guanosine-3',5'-bis(diphosphate) 3'-diphosphohydrolase | H2O + Guanosine 3',5'-bis(diphosphate) -> PPi + GDP | cytosol | 3.1.7.2 | PSTAB_RS02445 | -
ATP:AMP phosphotransferase | ATP + AMP + H+ <-> 2 ADP | cytosol | 2.7.4.3 | PSTAB_RS13545 | -
AMP phosphoribohydrolase | H2O + AMP <-> ribose-5-phosphate + Adenine | cytosol | 3.2.2.4 | PSTAB_RS18400 | -
AMP:diphosphate phospho-D-ribosyltransferase | PRPP + Adenine -> PPi + AMP + H+ | cytosol | 2.4.2.7, 2.4.2.8 | PSTAB_RS08600 | -
1-(5-Phospho-D-ribosyl)-5-amino-4-imidazolecarboxylate carboxy-lyase | H+ + 5'-Phosphoribosyl-4-carboxy-5-aminoimidazole -> CO2 + AIR | cytosol | 4.1.1.21 | (PSTAB_RS01325 and PSTAB_RS01320) or PSTAB_RS01325 or PSTAB_RS01320 | -
2'-Deoxyguanosine 5'-monophosphate phosphohydrolase | H2O + dGMP -> Phosphate + Deoxyguanosine | cytosol | 3.1.3.5 | PSTAB_RS20440 | -
dGTP triphosphohydrolase | H2O + dGTP <-> Deoxyguanosine + Triphosphate | cytosol | 3.1.5.1 | PSTAB_RS07680 | -
2'-Deoxyguanosine 5'-triphosphate:oxydized-thioredoxin 2'-oxidoreductase | GTP + trdrd -> H2O + dGTP + trdox | cytosol | 1.17.4.2 | PSTAB_RS17275 | -
ATP:dGDP phosphotransferase | ATP + dGDP <-> ADP + dGTP | cytosol | 2.7.4.6 | PSTAB_RS15295 | -
Allantoate amidinohydrolase | H2O + Allantoate <-> Urea + Ureidoglycolate | cytosol | 3.5.3.4 | PSTAB_RS15590 | -
Urea amidohydrolase | H2O + 2 H+ + Urea -> CO2 + 2 NH3 | cytosol | 3.5.1.5 | (PSTAB_RS18330 and PSTAB_RS18315 and PSTAB_RS18325) or (PSTAB_RS18380 and PSTAB_RS18310 and PSTAB_RS18375 and PSTAB_RS18385) | -
(S)-ureidoglycolate amidohydrolase (decarboxylating) | H2O + 2 H+ + Ureidoglycolate -> CO2 + 2 NH3 + Glyoxalate | cytosol | 3.5.1.116, 3.5.3.19 | PSTAB_RS15595 | -
rxn04457 | 5-Hydroxy-2-oxo-4-ureido-2,5-dihydro-1H-imidazole-5-carboxylate -> CO2 + (R)-Allantoin | cytosol | - | - | -
5-phosphoribosylamine:diphosphate phospho-alpha-D-ribosyltransferase (glutamate-amidating) | H2O + L-Glutamine + PRPP -> PPi + L-Glutamate + H+ + 5-Phosphoribosylamine | cytosol | 2.4.2.14 | PSTAB_RS08385 | -
5-Phospho-D-ribosylamine:glycine ligase (ADP-forming) | ATP + Glycine + 5-Phosphoribosylamine -> ADP + Phosphate + H+ + GAR | cytosol | 6.3.4.13 | PSTAB_RS16510 | -
ATP:GDP phosphotransferase | ATP + GDP <-> ADP + GTP | cytosol | 2.7.4.6 | PSTAB_RS15295 | -
Adenosine 5'-monophosphate phosphohydrolase | H2O + AMP -> Phosphate + Adenosine | cytosol | 3.1.3.5 | PSTAB_RS20440 | -
Adenosine aminohydrolase | H2O + H+ + Adenosine -> NH3 + Inosine | cytosol | 3.5.4.4 | PSTAB_RS17750 | -
P1,P4-bis(5'-adenosyl)-tetraphosphate nucleotidebisphosphohydrolase | H2O + AppppA -> 2 ADP | cytosol | 3.6.1.41 | PSTAB_RS03090 | -
ATP:(d)GMP phosphotransferase | ATP + H+ + dGMP <-> ADP + dGDP | cytosol | 2.7.4.12, 2.7.4.8 | PSTAB_RS20350 and PSTAB_RS02455 | -
GMP:diphosphate 5-phospho-alpha-D-ribosyltransferase | PRPP + Guanine -> PPi + H+ + GMP | cytosol | 2.4.2.22, 2.4.2.7, 2.4.2.8 | PSTAB_RS15980 | -
1-(5-Phosphoribosyl)-5-amino-4-carboxyimidazole:L-aspartate ligase (ADP-forming) | ATP + L-Aspartate + 5'-Phosphoribosyl-4-carboxy-5-aminoimidazole -> ADP + Phosphate + H+ + SAICAR | cytosol | 6.3.2.6 | PSTAB_RS13960 | -
ATP:IDP phosphotransferase | ATP + IDP <-> ADP + ITP | cytosol | 2.7.4.6 | PSTAB_RS15295 | -
ADPribose ribophosphohydrolase | H2O + ADPribose -> AMP + 2 H+ + ribose-5-phosphate | cytosol | 3.6.1.-, 3.6.1.13, 3.6.1.21 | PSTAB_RS18725 | -
2'-Deoxyadenosine 5'-diphosphate:oxidized-thioredoxin 2'-oxidoreductase | ADP + trdrd -> H2O + dADP + trdox | cytosol | 1.17.4.1 | PSTAB_RS07685 or PSTAB_RS07690 | -
ATP:dAMP phosphotransferase | ATP + H+ + dAMP <-> ADP + dADP | cytosol | 2.7.4.11, 2.7.4.3 | PSTAB_RS13545 | -
ATP:dADP phosphotransferase | ATP + dADP <-> ADP + dATP | cytosol | 2.7.4.6 | PSTAB_RS15295 | -
ATP:sulfate adenylyltransferase | ATP + Sulfate <-> PPi + APS | cytosol | 2.7.7.4 | PSTAB_RS04780 or PSTAB_RS04785 | -
ATP:adenylylsulfate 3'-phosphotransferase | ATP + APS <-> ADP + 3-phosphoadenylylsulfate + H+ | cytosol | 2.7.1.25 | PSTAB_RS04785 | -
ATP:GTP 3'-diphosphotransferase | ATP + GTP <-> AMP + 2 H+ + Guanosine 5'-triphosphate,3'-diphosphate | cytosol | 2.7.6.5 | PSTAB_RS02445 | -
ATP diphosphate-lyase (cyclizing; 3',5'-cyclic-AMP-forming) | ATP -> PPi + H+ + cAMP | cytosol | 4.6.1.1 | (PSTAB_RS14930 and PSTAB_RS02750 and PSTAB_RS17960 and PSTAB_RS01490 and PSTAB_RS11750) or (PSTAB_RS14930 and PSTAB_RS02750 and PSTAB_RS17960 and PSTAB_RS01490 and PSTAB_RS11750) | -
2'-Deoxyadenosine 5'-monophosphate phosphohydrolase | H2O + dAMP -> Phosphate + Deoxyadenosine | cytosol | 3.1.3.5 | PSTAB_RS20440 | -
Deoxyadenosine aminohydrolase | H2O + H+ + Deoxyadenosine -> NH3 + Deoxyinosine | cytosol | 3.5.4.4 | PSTAB_RS17750 | -
2'-Deoxyguanosine 5'-diphosphate:oxidized-thioredoxin 2'-oxidoreductase | GDP + trdrd -> H2O + dGDP + trdox | cytosol | 1.17.4.1 | PSTAB_RS07685 or PSTAB_RS07690 | -
Guanine aminohydrolase | H2O + H+ + Guanine -> NH3 + XAN | cytosol | 3.5.4.3 | PSTAB_RS15510 and PSTAB_RS15540 | -
2'-Deoxyadenosine 5'-triphosphate:oxydized-thioredoxin 2'-oxidoreductase | ATP + trdrd -> H2O + dATP + trdox | cytosol | 1.17.4.2 | PSTAB_RS17275 | -

Subsystem: Purine metabolism